AGORA2 Streptococcus pneumoniae GA14798: Hyaluronan metabolism
Organism: Streptococcus pneumoniae GA14798
3 reactions.

1. beta-glucuronidase, hyaluronan degradation (GLCAASE8e), EC 3.2.1.31
   H2O + hyaluronan => D-glucuronate + hyaluronan degradation product 1  (extracellular space)

2. beta-N-acetylhexosaminidase, hyaluronan degradation (NACHEX27e), EC 3.2.1.52
   H2O + hyaluronan degradation product 1 => N-acetyl-D-glucosamine + hyaluronan biosynthesis, precursor 1  (extracellular space)

3. beta-glucuronidase, hyaluronan degradation (GLCAASE9e), EC 3.2.1.31
   2 H2O + hyaluronan biosynthesis, precursor 1 => N-acetyl-D-glucosamine + D-glucuronate  (extracellular space)